Cardiolipin Biosynthesis CL(i-14:0/i-14:0/a-13:0/a-21:0) (SMP0062314, PW063266)

Organism: Homo sapiens
Category: Disease

Summary:
Cardiolipin (CL) is an important component of the inner mitochondrial membrane where it constitutes about 20% of the total lipid composition. It is essential for the optimal function of numerous enzymes that are involved in mitochondrial energy metabolism. (Wikipedia) Cardiolipin biosynthesis occurs mainly in the mitochondria, but there also exists an alternative synthesis route for CDP-diacylglycerol that takes place in the endoplasmic reticulum. This second route may supplement this pathway. All membrane-localized enzymes are coloured dark green in the image. First, dihydroxyacetone phosphate (or glycerone phosphate) from glycolysis is used by the cytosolic enzyme glycerol-3-phosphate dehydrogenase [NAD(+)] to synthesize sn-glycerol 3-phosphate. Second, the mitochondrial outer membrane enzyme glycerol-3-phosphate acyltransferase esterifies an acyl-group to the sn-1 position of sn-glycerol 3-phosphate to form 1-acyl-sn-glycerol 3-phosphate (lysophosphatidic acid or LPA). Third, the enzyme 1-acyl-sn-glycerol-3-phosphate acyltransferase converts LPA into phosphatidic acid (PA or 1,2-diacyl-sn-glycerol 3-phosphate) by esterifying an acyl-group to the sn-2 position of the glycerol backbone. PA is then transferred to the inner mitochondrial membrane to continue cardiolipin synthesis. Fourth, magnesium-dependent phosphatidate cytidylyltransferase catalyzes the conversion of PA into CDP-diacylglycerol. Fifth, CDP-diacylglycerol--glycerol-3-phosphate 3-phosphatidyltransferase synthesizes phosphatidylglycerophosphate (PGP). Sixth, phosphatidylglycerophosphatase and protein-tyrosine phosphatase dephosphorylates PGP to form phosphatidylglycerol (PG). Last, cardiolipin synthase catalyzes the synthesis of cardiolipin by transferring a phosphatidyl group from a second CDP-diacylglycerol to PG. It requires a divalent metal cation cofactor. Newly synthesized cardiolipins undergo remodeling, a process carried out by the enzyme tafazzin. A mutated tafazzin gene disrupts this post-synthetic remodeling and causes Barth syndrome (BTHS), an X-linked human disease (PMID: 16973164). BTHS patients seem to lack acyl specificity and consequently, many potential cardiolipin species can exist (PMID: 16226238).

Proteins:
Phosphatidate cytidylyltransferase 2 (CDS2, O95674); Cardiolipin synthase (CRLS1, Q9UJA2); CDP-diacylglycerol--glycerol-3-phosphate 3-phosphatidyltransferase, mitochondrial (PGS1, Q32NB8); Glycerol-3-phosphate acyltransferase 1, mitochondrial (GPAM, Q9HCL2); Glycerol-3-phosphate dehydrogenase [NAD(+)], cytoplasmic (GPD1, P21695); Phosphatidylglycerophosphatase and protein-tyrosine phosphatase 1 (PTPMT1, Q8WUK0); 1-acyl-sn-glycerol-3-phosphate acyltransferase epsilon (AGPAT5, Q9NUQ2)

Metabolites:
CDP-DG(a-13:0/a-21:0); CDP-DG(i-14:0/i-14:0); CL(i-14:0/i-14:0/a-13:0/a-21:0); Coenzyme A; Cytidine monophosphate; Cytidine triphosphate; Dihydroxyacetone phosphate; Glycerol 3-phosphate; Hydrogen Ion; Isotetradecanoyl-CoA; LPA(i-14:0/0:0); NAD; NADH; PA(i-14:0/i-14:0); PG(i-14:0/i-14:0); PGP(i-14:0/i-14:0); Phosphate; Pyrophosphate; Water

Reactions and transport:
1. NADH + Dihydroxyacetone phosphate + Hydrogen Ion => NAD + Glycerol 3-phosphate; catalysed by Glycerol-3-phosphate dehydrogenase [NAD(+)], cytoplasmic (GPD1)
2. Isotetradecanoyl-CoA + Glycerol 3-phosphate => Coenzyme A + LPA(i-14:0/0:0); catalysed by Glycerol-3-phosphate acyltransferase 1, mitochondrial (GPAM)
3. LPA(i-14:0/0:0) + Isotetradecanoyl-CoA => Coenzyme A + PA(i-14:0/i-14:0); catalysed by 1-acyl-sn-glycerol-3-phosphate acyltransferase epsilon (AGPAT5)
4. PA(i-14:0/i-14:0) + Cytidine triphosphate => CDP-DG(i-14:0/i-14:0) + Pyrophosphate; catalysed by Phosphatidate cytidylyltransferase 2 (CDS2); EC 2.7.7.41
5. CDP-DG(i-14:0/i-14:0) + Glycerol 3-phosphate => Cytidine monophosphate + PGP(i-14:0/i-14:0); catalysed by CDP-diacylglycerol--glycerol-3-phosphate 3-phosphatidyltransferase, mitochondrial (PGS1); EC 2.7.8.5
6. PGP(i-14:0/i-14:0) + Water => PG(i-14:0/i-14:0) + Phosphate; catalysed by Phosphatidylglycerophosphatase and protein-tyrosine phosphatase 1 (PTPMT1)
7. PG(i-14:0/i-14:0) + CDP-DG(a-13:0/a-21:0) => Cytidine monophosphate + CL(i-14:0/i-14:0/a-13:0/a-21:0); catalysed by Cardiolipin synthase (CRLS1)

Linked pathways:
Glycolysis via Dihydroxyacetone phosphate

References:
PMID 16678169, PMID 21173190, PMID 22409430, PMID 18238778, PMID 16460752, PMID 24549054, PMID 7772607, PMID 14702039, PMID 17974005